AGORA2 Bacillus cereus BAG1X1 1: genome-scale metabolic model of Bacillus cereus BAG1X1 1 (version 2.01)
AGORA2 reconstructs the metabolism of human-associated microbes: drafts from KBase/ModelSEED refined with the DEMETER pipeline (Heinken et al. 2023, PMID 36658342).

The model has 2034 reactions, 1887 metabolites and 1914 genes. Metabolites by compartment: cytosol 1697, extracellular space 190.

Subsystems (reactions, genes):
- Exchange/demand reaction: 208, 141
- Glycerophospholipid metabolism: 203, 93
- Transport, extracellular: 198, 277
- Fatty acid synthesis: 127, 39
- Cell wall biosynthesis: 82, 66
- Nucleotide interconversion: 77, 75
- Arginine and proline metabolism: 50, 98
- Valine, leucine, and isoleucine metabolism: 45, 61
- Flavonoid, isoflavonoid, and polyphenol metabolism: 41, 28
- Xenobiotics metabolism: 41, 50
- Methionine and cysteine metabolism: 40, 90
- Glycolysis/gluconeogenesis: 36, 64
- Reactions with no subsystem: 30, 71
- Folate metabolism: 29, 41
- Pyruvate metabolism: 27, 58
- Ubiquinone and other terpenoid-quinone biosynthesis: 26, 17
- Citric acid cycle: 25, 29
- Glycine, serine, alanine, and threonine metabolism: 24, 40
- Starch and sucrose metabolism: 24, 23
- Pentose phosphate pathway: 23, 38
- Pyrimidine catabolism: 21, 28
- Tryptophan metabolism: 21, 46
- Pyrimidine synthesis: 21, 23
- Histidine metabolism: 19, 33
- Peptide metabolism: 19, 10
- Miscellaneous: 18, 46
- Fructose and mannose metabolism: 18, 37
- NAD metabolism: 18, 29
- Terpenoid backbone biosynthesis: 18, 22
- Biotin metabolism: 17, 11
- Thiamine metabolism: 17, 25
- Phenylalanine metabolism: 17, 42
- Propanoate metabolism: 16, 44
- Alanine and aspartate metabolism: 16, 39
- Lysine metabolism: 15, 30
- Purine catabolism: 15, 32
- Glutamate metabolism: 15, 25
- Fatty acid oxidation: 15, 27
- Butanoate metabolism: 14, 26
- Pentose and glucuronate interconversions: 14, 30
- Aminosugar metabolism: 14, 29
- Glyoxylate and dicarboxylate metabolism: 13, 24
- Sulfur metabolism: 13, 27
- Vitamin B2 metabolism: 13, 21
- CoA synthesis: 12, 15
- Vitamin B12 metabolism: 12, 10
- Tyrosine metabolism: 11, 35
- Purine synthesis: 11, 12
- Beta-alanine metabolism: 10, 24
- Urea cycle: 10, 22
- Heme synthesis: 10, 16
- Nucleotide sugar metabolism: 9, 19
- Vitamin B6 metabolism: 8, 10
- Drug metabolism: 8, 9
- Glutathione metabolism: 8, 13
- Galactose metabolism: 8, 27
- Aminobenzoate degradation: 7, 17
- Plant polysaccharide degradation: 6, 4
- Sphingolipid metabolism: 6, 11
- Nitrogen metabolism: 6, 5
- N-glycan degradation: 5, 6
- Ascorbate and aldarate metabolism: 5, 10
- Tetrahydrobiopterin metabolism: 5, 8
- Cholesterol metabolism: 5, 7
- O-glycan degradation: 5, 2
- Selenoamino acid metabolism: 5, 21
- Naphthalene degradation: 5, 5
- Unassigned: 5, 9
- Zeatin biosynthesis: 4, 4
- Nucleotide salvage pathway: 4, 7
- Phenylpropanoid biosynthesis: 4, 2
- Lipopolysaccharide biosynthesis: 4, 8
- Bile acid synthesis: 4, 9
- Vitamin A metabolism: 4, 9
- Inositol phosphate metabolism: 4, 3
- Benzoate degradation: 3, 4
- Fluorobenzoate degradation: 3, 1
- Biosynthesis of 12-, 14- and 16-membered macrolides: 3, 2
- Steroid metabolism: 3, 3
- Squalene and cholesterol synthesis: 3, 6
- Methane metabolism: 3, 2
- Bile acid metabolism: 3, 40
- Geraniol degradation: 3, 7
- Fatty acid biosynthesis: 3, 1
- Isoquinoline alkaloid biosynthesis: 3, 4
- ROS detoxification: 3, 20
- Polycyclic aromatic hydrocarbon degradation: 2, 1
- D-Arginine and D-ornithine metabolism: 2, 2
- Toluene degradation: 2, 2
- Carbon fixation pathways in prokaryotes: 2, 11
- Tropane, piperidine and pyridine alkaloid biosynthesis: 2, 2
- Phosphonate and phosphinate metabolism: 2, 2
- Atrazine degradation: 2, 4
- Oxidative phosphorylation: 2, 6
- tRNA Charging: 2, 3
- Biosynthesis of siderophore group nonribosomal peptides: 2, 15
- Taurine and hypotaurine metabolism: 2, 6
- Histone phosphorylation: 2, 4
- Limonene and pinene degradation: 2, 4
- Others: 2, 4
- Glycine, serine and threonine metabolism: 1, 1
- C5-branched dibasic acid metabolism: 1, 1
- Nicotine degradation: 1, 1
- Glycosphingolipid metabolism: 1, 4
- Arachidonic acid metabolism: 1, 1
- Ubiquinone synthesis: 1, 1
- Primary amine metabolism: 1, 2
- Cyanoamino acid metabolism: 1, 4
- Aminophosphonate metabolism: 1, 2
- Lipoate metabolism: 1, 1